Bile acid metabolism in Escherichia coli KTE120
Subsystem of AGORA2 Escherichia coli KTE120, a genome-scale metabolic model of Escherichia coli KTE120, version 2.01. It holds 6 reactions and 2 genes.

1. 7-alpha-hydroxysteroid dehydrogenase
   Cholate + NAD+ ⇌ 3alpha,12alpha-Dihydroxy-7-oxo-5beta-cholanate + H+ + NADH  (cytosol)

2. 7-alpha hydroxysteroid dehydrogenase, NAD+ dependent, cholate specific, periplasmatic
   Cholate [periplasm] + NAD+ [cytosol] ⇌ 3alpha,12alpha-Dihydroxy-7-oxo-5beta-cholanate [periplasm] + H+ [cytosol] + NADH [cytosol]

3. 7-alpha hydroxysteroid dehydrogenase, NAD+ dependent, chenodeoxycholate specific, periplasmatic
   chenodeoxycholate [periplasm] + NAD+ [cytosol] ⇌ 7-Dehydrochenodeoxycholate [periplasm] + H+ [cytosol] + NADH [cytosol]

4. Glycodeoxycholate hydrolysis by bile salt hydrolase (EC 3.5.1.24), periplasmatic
   Glycodeoxycholic Acid + H2O → deoxycholic acid + Glycine + H+  (periplasm)

5. rxn03289
   3alpha,7alpha,12alpha,24-Tetrahydroxy-5beta-cholestanoyl-CoA + NAD+ ⇌ 3alpha,7alpha,12alpha-trihydroxy-24-oxo-5beta-cholestan-26-oyl-CoA(4-) + H+ + NADH  (cytosol)
   Genes: WII_RS01400 or WII_RS17625

6. Taurodeoxycholate hydrolysis by bile salt hydrolase (EC 3.5.1.24), periplasmatic
   H2O + Taurodeoxycholic acid → deoxycholic acid + Taurine  (periplasm)